One subsystem of The Consensus Genome-Scale Metabolic Model of Yeast (hongzhonglu/digital_cell_course), a genome-scale metabolic model of Saccharomyces cerevisiae S288C: 8 reactions and 13 genes.

1. 2-aminoadipate transaminase, EC 2.6.1.39, 2.6.1.57, 2.6.1.7
   2-oxoadipic acid + L-glutamate ⇌ 2-oxoglutarate + L-2-aminoadipate  (cytoplasm)
   Genes: YER152C or ARO8 or BNA3
   Evidence: PMID 10714900, 19342587

2. L-aminoadipate-semialdehyde dehydrogenase (NADPH), EC 1.2.1.31, 1.2.1.95, 2.7.8.7
   ATP + H+ + L-2-aminoadipate + NADPH → AMP + diphosphate + L-allysine + NADP(+)  (cytoplasm)
   Genes: LYS2 and LYS5
   Evidence: PMID 3928261

3. saccharopine dehydrogenase (NADP, L-glutamate forming), EC 1.5.1.10
   H+ + L-allysine + L-glutamate + NADPH → H2O + L-saccharopine + NADP(+)  (cytoplasm)
   Genes: LYS9
   Evidence: PMID 3123231

4. saccharopine dehydrogenase (NAD, L-lysine forming), EC 1.5.1.7
   H2O + L-saccharopine + NAD → 2-oxoglutarate + H+ + L-lysine + NADH  (cytoplasm)
   Genes: LYS1
   Evidence: PMID 3928261

5. 2-methylcitrate dehydratase, EC 4.2.1.36
   homocitrate ⇌ but-1-ene-1,2,4-tricarboxylic acid + H2O  (mitochondrion)
   Genes: LYS4
   Evidence: PMID 5908136
   Note: MetaNetX ID curated (PR #220)

6. homoacontinate hydratase, EC 4.2.1.36
   but-1-ene-1,2,4-tricarboxylic acid + H2O ⇌ homoisocitrate  (mitochondrion)
   Genes: ACO2 or LYS4
   Evidence: PMID 2507177

7. homoisocitrate dehydrogenase, EC 1.1.1.87
   homoisocitrate + NAD → 2-oxoadipic acid + CO2 + NADH  (mitochondrion)
   Genes: LYS12
   Evidence: PMID 10714900
   Note: model.S(606,430) curated (PR #222)

8. S-Adenosyl-L-methionine:histone-L-lysine N6-methyltransferase, EC 2.1.1.43
   S-adenosyl-L-methionine + L-lysine-[histone] ⇌ H+ + S-adenosyl-L-homocysteine + N6-methyl-L-lysine-[histone]  (nucleus)
   Genes: SET1 or DOT1 or SET2
   Note: added after new annotation (PR #142)

Subsystem: Lysine metabolism